# Biosynthesis of secondary metabolites - Alteromonas macleodii Balearic Sea AD45 (part 3 of 3)
KEGG pathway amb01110
Organism: Alteromonas macleodii Balearic Sea AD45 (Prokaryotes > Bacteria > other Gammaproteobacteria > Alteromonas)
Projected from a reference pathway through KEGG orthologs, so not all of it need apply to this organism.

## Further reactions
* L-Glutamate 5-semialdehyde <=> L-Glutamyl 5-phosphate. L-Glutamate 5-semialdehyde + Orthophosphate + NADP+ <=> L-Glutamyl 5-phosphate + NADPH + H+ (R03313, EC 1.2.1.41). Catalysed by glutamate-5-semialdehyde dehydrogenase: AMBAS45_09350.
* N-Acetyl-L-glutamate 5-semialdehyde <=> N-Acetyl-L-glutamate 5-phosphate. N-Acetyl-L-glutamate 5-semialdehyde + Orthophosphate + NADP+ <=> N-Acetyl-L-glutamate 5-phosphate + NADPH + H+ (R03443, EC 1.2.1.38). Catalysed by N-acetyl-gamma-glutamyl-phosphate reductase: argC (AMBAS45_02080).
* sn-Glycerol 3-phosphate <=> Glycerone phosphate. sn-Glycerol 3-phosphate + NAD+ <=> Glycerone phosphate + NADH + H+ (R00842, EC 1.1.1.94). Catalysed by glycerol-3-phosphate dehydrogenase (NAD(P)+): AMBAS45_02150.
* sn-Glycerol 3-phosphate <=> Glycerone phosphate. sn-Glycerol 3-phosphate + NADP+ <=> Glycerone phosphate + NADPH + H+ (R00844, EC 1.1.1.94). Catalysed by glycerol-3-phosphate dehydrogenase (NAD(P)+): AMBAS45_02150.
* sn-Glycerol 3-phosphate <=> Glycerone phosphate. sn-Glycerol 3-phosphate + FAD <=> Glycerone phosphate + FADH2 (R00848, EC 1.1.5.3). Catalysed by glycerol-3-phosphate dehydrogenase: glpD (AMBAS45_00985).
* sn-Glycerol 3-phosphate <=> 1-Acyl-sn-glycerol 3-phosphate. sn-Glycerol 3-phosphate + Acyl-CoA <=> 1-Acyl-sn-glycerol 3-phosphate + CoA (R00851, EC 2.3.1.15). Catalysed by glycerol-3-phosphate O-acyltransferase: AMBAS45_19485.
* sn-Glycerol 3-phosphate <=> 1-Acyl-sn-glycerol 3-phosphate. Acyl phosphate + sn-Glycerol 3-phosphate <=> 1-Acyl-sn-glycerol 3-phosphate + Orthophosphate (R12241, EC 2.3.1.275). Catalysed by acyl phosphate:glycerol-3-phosphate acyltransferase: AMBAS45_03220.
* D-Ribulose 5-phosphate <=> D-Xylulose 5-phosphate (R01529, EC 5.1.3.1). Catalysed by ribulose-phosphate 3-epimerase: AMBAS45_01925.
* 2-Polyprenyl-6-methoxyphenol <=> 2-Polyprenyl-6-methoxy-1,4-benzoquinone. 2-Polyprenyl-6-methoxyphenol + Oxygen <=> 2-Polyprenyl-6-methoxy-1,4-benzoquinone + H2O (R08773, EC 1.14.13.-). Catalysed by 2-octaprenyl-6-methoxyphenol hydroxylase: AMBAS45_14445.
* 2-Polyprenyl-6-methoxy-1,4-benzoquinone <=> 2-Polyprenyl-3-methyl-6-methoxy-1,4-benzoquinone. 2-Polyprenyl-6-methoxy-1,4-benzoquinone + S-Adenosyl-L-methionine <=> 2-Polyprenyl-3-methyl-6-methoxy-1,4-benzoquinone + S-Adenosyl-L-homocysteine (R08774). Catalysed by demethylmenaquinone methyltransferase / 2-methoxy-6-polyprenyl-1,4-benzoquinol methylase: AMBAS45_17425.
* 2-Polyprenyl-3-methyl-6-methoxy-1,4-benzoquinone <=> 2-Polyprenyl-3-methyl-5-hydroxy-6-methoxy-1,4-benzoquinone. 2-Polyprenyl-3-methyl-6-methoxy-1,4-benzoquinone + Reduced acceptor + Oxygen <=> 2-Polyprenyl-3-methyl-5-hydroxy-6-methoxy-1,4-benzoquinone + Acceptor + H2O (R08775, EC 1.14.13.-). Catalysed by 3-demethoxyubiquinol 3-hydroxylase: AMBAS45_07095; 3-demethoxyubiquinol 3-hydroxylase: AMBAS45_08805.
* D-Fructose 6-phosphate <=> D-Fructose 1,6-bisphosphate. ATP + D-Fructose 6-phosphate <=> ADP + D-Fructose 1,6-bisphosphate (R00756, EC 2.7.1.11). Catalysed by 6-phosphofructokinase 1: AMBAS45_09875.
* D-Fructose 1,6-bisphosphate <=> Glycerone phosphate + D-Glyceraldehyde 3-phosphate (R01068, EC 4.1.2.13). Catalysed by fructose-bisphosphate aldolase, class I: AMBAS45_03980.
* D-Glyceraldehyde 3-phosphate <=> Glycerone phosphate (R01015, EC 5.3.1.1). Catalysed by triosephosphate isomerase (TIM): AMBAS45_09280.
* D-Glyceraldehyde 3-phosphate <=> 3-Phospho-D-glyceroyl phosphate. D-Glyceraldehyde 3-phosphate + Orthophosphate + NAD+ <=> 3-Phospho-D-glyceroyl phosphate + NADH + H+ (R01061, EC 1.2.1.12). Catalysed by glyceraldehyde 3-phosphate dehydrogenase (phosphorylating): AMBAS45_11750, AMBAS45_11785.
* D-Glyceraldehyde 3-phosphate + D-Fructose 6-phosphate <=> D-Erythrose 4-phosphate + D-Xylulose 5-phosphate. D-Fructose 6-phosphate + D-Glyceraldehyde 3-phosphate <=> D-Erythrose 4-phosphate + D-Xylulose 5-phosphate (R01067, EC 2.2.1.1). Catalysed by transketolase: AMBAS45_03965.
* D-Glyceraldehyde 3-phosphate + Sedoheptulose 7-phosphate <=> D-Xylulose 5-phosphate + D-Ribose 5-phosphate. Sedoheptulose 7-phosphate + D-Glyceraldehyde 3-phosphate <=> D-Ribose 5-phosphate + D-Xylulose 5-phosphate (R01641, EC 2.2.1.1). Catalysed by transketolase: AMBAS45_03965.
* D-Ribose 5-phosphate <=> 5-Phospho-alpha-D-ribose 1-diphosphate. ATP + D-Ribose 5-phosphate <=> AMP + 5-Phospho-alpha-D-ribose 1-diphosphate (R01049, EC 2.7.6.1). Catalysed by ribose-phosphate pyrophosphokinase: AMBAS45_07195.
* D-Ribose 5-phosphate <=> D-Ribulose 5-phosphate (R01056, EC 5.3.1.6). Catalysed by ribose 5-phosphate isomerase A: AMBAS45_14485.
* D-Glyceraldehyde 3-phosphate + Sedoheptulose 7-phosphate <=> D-Erythrose 4-phosphate + D-Fructose 6-phosphate. Sedoheptulose 7-phosphate + D-Glyceraldehyde 3-phosphate <=> D-Erythrose 4-phosphate + D-Fructose 6-phosphate (R08575, EC 2.2.1.2). Catalysed by transaldolase: AMBAS45_15030.
* D-Fructose 6-phosphate <=> D-Fructose 1,6-bisphosphate. D-Fructose 1,6-bisphosphate + H2O <=> D-Fructose 6-phosphate + Orthophosphate (R00762, EC 3.1.3.11). Catalysed by fructose-1,6-bisphosphatase I: AMBAS45_00835.
* 2-Oxoadipate <=> Glutaryl-CoA. 2-Oxoadipate + CoA + NAD+ <=> Glutaryl-CoA + CO2 + NADH + H+ (R01933, EC 1.2.1.-). Catalysed by dihydrolipoyl dehydrogenase: AMBAS45_14535; 2-oxoglutarate dehydrogenase E2 component (dihydrolipoamide succinyltransferase): AMBAS45_09665.
* Indole <=> L-Tryptophan. L-Serine + Indole <=> L-Tryptophan + H2O (R00674, EC 4.2.1.20). Catalysed by tryptophan synthase alpha chain: AMBAS45_06760; tryptophan synthase beta chain: AMBAS45_06765.
* L-Arginine <=> Agmatine. L-Arginine <=> Agmatine + CO2 (R00566, EC 4.1.1.19). Catalysed by arginine decarboxylase: AMBAS45_18820.
* Agmatine <=> N-Carbamoylputrescine. Agmatine + H2O <=> N-Carbamoylputrescine + Ammonia (R01416, EC 3.5.3.12). Catalysed by agmatine deiminase: AMBAS45_18065.
* Agmatine <=> N1-[(S)-3-amino-3-carboxypropyl]agmatine. N1-[(S)-3-amino-3-carboxypropyl]agmatine + NADP+ + H2O <=> Agmatine + L-Aspartate 4-semialdehyde + NADPH + H+ (R13291, EC 1.5.1.55). Catalysed by carboxyaminopropylagmatine dehydrogenase: AMBAS45_15195.
* N1-[(S)-3-amino-3-carboxypropyl]agmatine <=> N1-(3-Aminopropyl)agmatine. N1-[(S)-3-amino-3-carboxypropyl]agmatine <=> N1-(3-Aminopropyl)agmatine + CO2 (R13284, EC 4.1.1.127). Catalysed by carboxyaminopropylagmatine decarboxylase: AMBAS45_15200.
* Prephenate <=> 3-(4-Hydroxyphenyl)pyruvate. Prephenate + NAD+ <=> 3-(4-Hydroxyphenyl)pyruvate + CO2 + NADH + H+ (R01728, EC 1.3.1.12). Catalysed by chorismate mutase / prephenate dehydrogenase: tyrA.
* Isocitrate <=> 2-Oxoglutarate. Isocitrate + NAD+ <=> 2-Oxoglutarate + CO2 + NADH + H+ (R00709, EC 1.1.1.41). Catalysed by isocitrate dehydrogenase (NAD+): AMBAS45_04620.
* Isocitrate <=> Oxalosuccinate. Isocitrate + NADP+ <=> Oxalosuccinate + NADPH + H+ (R01899, EC 1.1.1.42). Catalysed by isocitrate dehydrogenase: AMBAS45_09085.
* Oxalosuccinate <=> 2-Oxoglutarate. Oxalosuccinate <=> 2-Oxoglutarate + CO2 (R00268, EC 1.1.1.42). Catalysed by isocitrate dehydrogenase: AMBAS45_09085.
* (S)-Malate <=> Fumarate. (S)-Malate <=> Fumarate + H2O (R01082, EC 4.2.1.2). Catalysed by fumarate hydratase, class I: AMBAS45_09965; fumarate hydratase, class II: AMBAS45_15495.
* D-Glucose 1-phosphate <=> alpha-D-Glucose 6-phosphate (R00959, EC 5.4.2.2). Catalysed by phosphoglucomutase: AMBAS45_07305.
* alpha-D-Glucose 6-phosphate <=> beta-D-Glucose 6-phosphate (R02739, EC 5.1.3.15, 5.3.1.9). Catalysed by glucose-6-phosphate 1-epimerase: AMBAS45_11790; glucose-6-phosphate isomerase: pgi (AMBAS45_15035).
* beta-D-Glucose 6-phosphate <=> D-Glucono-1,5-lactone 6-phosphate. beta-D-Glucose 6-phosphate + NADP+ <=> D-Glucono-1,5-lactone 6-phosphate + NADPH + H+ (R02736, EC 1.1.1.363, 1.1.1.49). Catalysed by glucose-6-phosphate 1-dehydrogenase: AMBAS45_11815.
* D-Glucono-1,5-lactone 6-phosphate <=> 6-Phospho-D-gluconate. D-Glucono-1,5-lactone 6-phosphate + H2O <=> 6-Phospho-D-gluconate (R02035, EC 3.1.1.31). Catalysed by 6-phosphogluconolactonase: AMBAS45_11810.
* 6-Phospho-D-gluconate <=> D-Ribulose 5-phosphate. 6-Phospho-D-gluconate + NADP+ <=> D-Ribulose 5-phosphate + CO2 + NADPH + H+ (R01528, EC 1.1.1.44). Catalysed by 6-phosphogluconate dehydrogenase: AMBAS45_11765.
* 6-Phospho-D-gluconate <=> D-Ribulose 5-phosphate. 6-Phospho-D-gluconate + NAD+ <=> D-Ribulose 5-phosphate + CO2 + NADH + H+ (R10221, EC 1.1.1.343). Catalysed by 6-phosphogluconate dehydrogenase: AMBAS45_11765.
* beta-D-Glucose 6-phosphate <=> D-Glucono-1,5-lactone 6-phosphate. beta-D-Glucose 6-phosphate + NAD+ <=> D-Glucono-1,5-lactone 6-phosphate + NADH + H+ (R10907, EC 1.1.1.363). Catalysed by glucose-6-phosphate 1-dehydrogenase: AMBAS45_11815.
* alpha-D-Glucose 6-phosphate <=> beta-D-Fructose 6-phosphate (R02740, EC 5.3.1.9). Catalysed by glucose-6-phosphate isomerase: pgi.
* alpha-D-Glucose 6-phosphate <=> D-Fructose 6-phosphate (R13199, EC 5.3.1.9). Catalysed by glucose-6-phosphate isomerase: pgi.
* D-Glucose 1-phosphate <=> D-Glucose 6-phosphate (R08639, EC 5.4.2.2). Catalysed by phosphoglucomutase: AMBAS45_07305.
* D-Glucose 6-phosphate <=> D-Glucose. ATP + D-Glucose <=> ADP + D-Glucose 6-phosphate (R00299, EC 2.7.1.2). Catalysed by glucokinase: AMBAS45_11800.
* D-Gluconic acid <=> 6-Phospho-D-gluconate. ATP + D-Gluconic acid <=> ADP + 6-Phospho-D-gluconate (R01737, EC 2.7.1.12). Catalysed by gluconokinase: AMBAS45_16700.
* D-Glucose 6-phosphate <=> D-Fructose 6-phosphate (R00771, EC 5.3.1.9). Catalysed by glucose-6-phosphate isomerase: pgi.
* 1D-myo-Inositol 3-phosphate <=> myo-Inositol. 1D-myo-Inositol 3-phosphate + H2O <=> myo-Inositol + Orthophosphate (R01187, EC 3.1.3.25). Catalysed by myo-inositol-1(or 4)-monophosphatase: AMBAS45_13455.
* Starch <=> D-Glucose 1-phosphate. Starch + Orthophosphate <=> Amylose + D-Glucose 1-phosphate (R02111, EC 2.4.1.1). Catalysed by glycogen phosphorylase: AMBAS45_07310; 4-alpha-glucanotransferase: malQ (AMBAS45_11780); pullulanase: AMBAS45_09695.
* Starch <=> Maltose + Dextrin. Starch <=> Dextrin + Maltose (R02112, EC 3.2.1.1). Catalysed by alpha-amylase: AMBAS45_11270.
* Maltodextrin <=> Maltose. Maltodextrin + H2O <=> Maltose (R11262, EC 3.2.1.1). Catalysed by alpha-amylase: AMBAS45_11270.
* alpha,alpha-Trehalose <=> D-Glucose. alpha,alpha-Trehalose + H2O <=> 2 D-Glucose (R00010, EC 3.2.1.28). Catalysed by alpha,alpha-trehalase: AMBAS45_01530.
* L-Homoserine <=> O-Succinyl-L-homoserine. Succinyl-CoA + L-Homoserine <=> CoA + O-Succinyl-L-homoserine (R01777, EC 2.3.1.46). Catalysed by homoserine O-acetyltransferase/O-succinyltransferase: AMBAS45_06885; homoserine O-succinyltransferase/O-acetyltransferase: AMBAS45_05215.
* Succinate <=> Succinyl-CoA. ATP + Succinate + CoA <=> ADP + Orthophosphate + Succinyl-CoA (R00405, EC 6.2.1.5). Catalysed by succinyl-CoA synthetase alpha subunit: AMBAS45_09675; succinyl-CoA synthetase beta subunit: AMBAS45_09670.
* Succinate <=> Fumarate. Quinone + Succinate <=> Hydroquinone + Fumarate (R02164, EC 1.3.5.1). Catalysed by succinate dehydrogenase flavoprotein subunit: sdhA (AMBAS45_09650); succinate dehydrogenase iron-sulfur subunit: AMBAS45_09655; succinate dehydrogenase cytochrome b subunit: AMBAS45_09640; succinate dehydrogenase membrane anchor subunit: AMBAS45_09645.
* L-Threonine <=> 2-Oxobutanoate. L-Threonine <=> 2-Oxobutanoate + Ammonia (R00996, EC 4.3.1.19). Catalysed by threonine dehydratase: AMBAS45_16615, AMBAS45_19490.
* beta-Citronellol <=> (R)-(+)-Citronellal. beta-Citronellol + NAD+ <=> (R)-(+)-Citronellal + NADH + H+ (R10125, EC 1.1.1.-). Catalysed by citronellol/citronellal dehydrogenase: AMBAS45_15010.
* Penicillin <=> 6-Aminopenicillanate. Penicillin + H2O <=> Carboxylate + 6-Aminopenicillanate (R02170, EC 3.5.1.11). Catalysed by penicillin G amidase: AMBAS45_08080.
* Fe-coproporphyrin III <=> Coproporphyrin III. Fe-coproporphyrin III + 2 H+ <=> Coproporphyrin III + Fe2+ (R11329, EC 4.99.1.9). Catalysed by protoporphyrin/coproporphyrin ferrochelatase: AMBAS45_18195.
* Aminofructose 6-phosphate <=> Iminoerythrose 4-phosphate. Aminofructose 6-phosphate + D-Ribose 5-phosphate <=> Iminoerythrose 4-phosphate + Sedoheptulose 7-phosphate (R06590, EC 2.2.1.1). Catalysed by transketolase: AMBAS45_03965.
* AMP <=> ADP. ATP + AMP <=> 2 ADP (R00127, EC 2.7.4.3). Catalysed by adenylate kinase: AMBAS45_12735.
* IMP <=> 1-(5'-Phosphoribosyl)-5-formamido-4-imidazolecarboxamide. IMP + H2O <=> 1-(5'-Phosphoribosyl)-5-formamido-4-imidazolecarboxamide (R01127, EC 3.5.4.10). Catalysed by phosphoribosylaminoimidazolecarboxamide formyltransferase / IMP cyclohydrolase: AMBAS45_19090.
* IMP <=> Xanthosine 5'-phosphate. IMP + NAD+ + H2O <=> Xanthosine 5'-phosphate + NADH + H+ (R01130, EC 1.1.1.205). Catalysed by IMP dehydrogenase: AMBAS45_13320.
* Xanthosine 5'-phosphate <=> Xanthosine. Xanthosine 5'-phosphate + H2O <=> Xanthosine + Orthophosphate (R02719, EC 3.1.3.5). Catalysed by 5'-nucleotidase / UDP-sugar diphosphatase: AMBAS45_03065.
* Xanthosine <=> Xanthine. Xanthosine + Orthophosphate <=> Xanthine + alpha-D-Ribose 1-phosphate (R02297, EC 2.4.2.1). Catalysed by purine/pyrimidine-nucleoside phosphorylase: AMBAS45_05235.
* L-Asparagine <=> L-Aspartate. L-Asparagine + H2O <=> L-Aspartate + Ammonia (R00485, EC 3.5.1.1). Catalysed by L-asparaginase: ansA (AMBAS45_09160); L-asparaginase / beta-aspartyl-peptidase: AMBAS45_08265.
* Sulfate <=> Adenylyl sulfate. ATP + Sulfate <=> Diphosphate + Adenylyl sulfate (R00529, EC 2.7.7.4). Catalysed by sulfate adenylyltransferase subunit 1: AMBAS45_05935; sulfate adenylyltransferase subunit 2: AMBAS45_05950.
* L-Asparagine <=> L-Aspartate. ATP + L-Aspartate + L-Glutamine + H2O <=> AMP + Diphosphate + L-Asparagine + L-Glutamate (R00578, EC 6.3.5.4). Catalysed by asparagine synthase (glutamine-hydrolysing): AMBAS45_13670.
* Ethanol <=> Acetaldehyde. Ethanol + NADP+ <=> Acetaldehyde + NADPH + H+ (R00746, EC 1.1.1.2). Catalysed by alcohol/geraniol dehydrogenase (NADP+): AMBAS45_07185.
* Ethanol <=> Acetaldehyde. Ethanol + NAD+ <=> Acetaldehyde + NADH + H+ (R00754, EC 1.1.1.1). Catalysed by S-(hydroxymethyl)glutathione dehydrogenase / alcohol dehydrogenase: AMBAS45_15075.
* 5-Phosphoribosylamine <=> 5-Phospho-alpha-D-ribose 1-diphosphate. 5-Phosphoribosylamine + Diphosphate + L-Glutamate <=> L-Glutamine + 5-Phospho-alpha-D-ribose 1-diphosphate + H2O (R01072, EC 2.4.2.14). Catalysed by amidophosphoribosyltransferase: AMBAS45_12215.
* L-Leucine <=> 4-Methyl-2-oxopentanoate. L-Leucine + H2O + NAD+ <=> 4-Methyl-2-oxopentanoate + Ammonia + NADH + H+ (R01088, EC 1.4.1.9). Catalysed by leucine dehydrogenase: AMBAS45_05390.
* L-Leucine <=> 4-Methyl-2-oxopentanoate. L-Leucine + 2-Oxoglutarate <=> 4-Methyl-2-oxopentanoate + L-Glutamate (R01090, EC 2.6.1.42). Catalysed by branched-chain amino acid aminotransferase: AMBAS45_01615.
* Butanoyl-CoA <=> Crotonoyl-CoA. Butanoyl-CoA + NAD+ <=> Crotonoyl-CoA + NADH + H+ (R01171, EC 1.3.1.44). Catalysed by enoyl-[acyl-carrier protein] reductase / trans-2-enoyl-CoA reductase (NAD+): AMBAS45_16765.
* Butanoyl-CoA <=> Crotonoyl-CoA. Butanoyl-CoA + FAD <=> FADH2 + Crotonoyl-CoA (R01175, EC 1.3.8.7). Catalysed by acyl-CoA dehydrogenase: AMBAS45_00455, AMBAS45_11285.
* alpha-D-Glucose <=> beta-D-Glucose (R01602, EC 5.1.3.3). Catalysed by aldose 1-epimerase: AMBAS45_00920.
* beta-D-Glucose <=> beta-D-Glucose 6-phosphate. ATP + beta-D-Glucose <=> ADP + beta-D-Glucose 6-phosphate (R01600, EC 2.7.1.2). Catalysed by glucokinase: AMBAS45_11800.
* Apo-[acyl-carrier protein] <=> Acyl-carrier protein. CoA + Apo-[acyl-carrier protein] <=> Adenosine 3',5'-bisphosphate + Acyl-carrier protein (R01625, EC 2.7.8.7). Catalysed by holo-[acyl-carrier protein] synthase: acpS (AMBAS45_03490).
* alpha-D-Glucose <=> alpha-D-Glucose 6-phosphate. ATP + alpha-D-Glucose <=> ADP + alpha-D-Glucose 6-phosphate (R01786, EC 2.7.1.2). Catalysed by glucokinase: AMBAS45_11800.
* (S)-3-Hydroxybutanoyl-CoA <=> Acetoacetyl-CoA. (S)-3-Hydroxybutanoyl-CoA + NAD+ <=> Acetoacetyl-CoA + NADH + H+ (R01975, EC 1.1.1.35). Catalysed by 3-hydroxyacyl-CoA dehydrogenase / enoyl-CoA hydratase / 3-hydroxybutyryl-CoA epimerase: fadJ (AMBAS45_06015); 3-hydroxyacyl-CoA dehydrogenase / enoyl-CoA hydratase / 3-hydroxybutyryl-CoA epimerase / enoyl-CoA isomerase: fadB (AMBAS45_02605).
* N-Acetylornithine <=> N-Acetyl-L-glutamate 5-semialdehyde. N-Acetylornithine + 2-Oxoglutarate <=> N-Acetyl-L-glutamate 5-semialdehyde + L-Glutamate (R02283, EC 2.6.1.11). Catalysed by acetylornithine/N-succinyldiaminopimelate aminotransferase: argD (AMBAS45_01905).
* Prunasin <=> Mandelonitrile. Prunasin + H2O <=> Mandelonitrile + D-Glucose (R02558, EC 3.2.1.21). Catalysed by beta-glucosidase: AMBAS45_18490; beta-glucosidase: AMBAS45_18500.
* Long-chain alcohol <=> Wax ester. Long-chain acyl-CoA + Long-chain alcohol <=> CoA + Wax ester (R13459, EC 2.3.1.75). Catalysed by wax synthase / diacylglycerol O-acyltransferase: AMBAS45_12450.
* Prunasin <=> Amygdalin. Prunasin + D-Glucose <=> Amygdalin + H2O (R02985, EC 3.2.1.21). Catalysed by beta-glucosidase: AMBAS45_18490; beta-glucosidase: AMBAS45_18500.
* (S)-3-Hydroxybutanoyl-CoA <=> Crotonoyl-CoA. (S)-3-Hydroxybutanoyl-CoA <=> Crotonoyl-CoA + H2O (R03026, EC 4.2.1.17). Catalysed by 3-hydroxyacyl-CoA dehydrogenase / enoyl-CoA hydratase / 3-hydroxybutyryl-CoA epimerase: fadJ; 3-hydroxyacyl-CoA dehydrogenase / enoyl-CoA hydratase / 3-hydroxybutyryl-CoA epimerase / enoyl-CoA isomerase: fadB.
* (S)-2-Methylbutanoyl-CoA <=> 2-Methylbut-2-enoyl-CoA. (S)-2-Methylbutanoyl-CoA + Acceptor <=> 2-Methylbut-2-enoyl-CoA + Reduced acceptor (R03172, EC 1.3.8.7). Catalysed by acyl-CoA dehydrogenase: AMBAS45_00455, AMBAS45_11285.
* Links (S)-2-Methylbutanoyl-CoA and CoA. (S)-2-Methylbutanoyl-CoA + Enzyme N6-(dihydrolipoyl)lysine <=> CoA + [Dihydrolipoyllysine-residue (2-methylpropanoyl)transferase] S-(2-methylbutanoyl)dihydrolipoyllysine (R03174, EC 2.3.1.168). Catalysed by 2-oxoisovalerate dehydrogenase E2 component (dihydrolipoyl transacylase): AMBAS45_09990.
* 5-Phosphoribosylamine <=> 5'-Phosphoribosylglycinamide. ATP + 5-Phosphoribosylamine + Glycine <=> ADP + Orthophosphate + 5'-Phosphoribosylglycinamide (R04144, EC 6.3.4.13). Catalysed by phosphoribosylamine---glycine ligase: AMBAS45_19100.
* 5'-Phosphoribosylglycinamide <=> 5'-Phosphoribosyl-N-formylglycinamide. 10-Formyltetrahydrofolate + 5'-Phosphoribosylglycinamide <=> Tetrahydrofolate + 5'-Phosphoribosyl-N-formylglycinamide (R04325, EC 2.1.2.2). Catalysed by phosphoribosylglycinamide formyltransferase 1: AMBAS45_10680.
* 5'-Phosphoribosyl-N-formylglycinamide <=> 2-(Formamido)-N1-(5'-phosphoribosyl)acetamidine. ATP + 5'-Phosphoribosyl-N-formylglycinamide + L-Glutamine + H2O <=> ADP + Orthophosphate + 2-(Formamido)-N1-(5'-phosphoribosyl)acetamidine + L-Glutamate (R04463, EC 6.3.5.3). Catalysed by phosphoribosylformylglycinamidine synthase: AMBAS45_04820.
* 2-(Formamido)-N1-(5'-phosphoribosyl)acetamidine <=> Aminoimidazole ribotide. ATP + 2-(Formamido)-N1-(5'-phosphoribosyl)acetamidine <=> ADP + Orthophosphate + Aminoimidazole ribotide (R04208, EC 6.3.3.1). Catalysed by phosphoribosylformylglycinamidine cyclo-ligase: AMBAS45_10675.
* Aminoimidazole ribotide <=> 5-Carboxyamino-1-(5-phospho-D-ribosyl)imidazole. ATP + Aminoimidazole ribotide + HCO3- <=> ADP + Orthophosphate + 5-Carboxyamino-1-(5-phospho-D-ribosyl)imidazole (R07404, EC 6.3.4.18). Catalysed by 5-(carboxyamino)imidazole ribonucleotide synthase: AMBAS45_02340.
* 5-Carboxyamino-1-(5-phospho-D-ribosyl)imidazole <=> 1-(5-Phospho-D-ribosyl)-5-amino-4-imidazolecarboxylate (R07405, EC 5.4.99.18). Catalysed by 5-(carboxyamino)imidazole ribonucleotide mutase: AMBAS45_02335.
* 1-(5-Phospho-D-ribosyl)-5-amino-4-imidazolecarboxylate <=> 1-(5'-Phosphoribosyl)-5-amino-4-(N-succinocarboxamide)-imidazole. ATP + 1-(5-Phospho-D-ribosyl)-5-amino-4-imidazolecarboxylate + L-Aspartate <=> ADP + Orthophosphate + 1-(5'-Phosphoribosyl)-5-amino-4-(N-succinocarboxamide)-imidazole (R04591, EC 6.3.2.6). Catalysed by phosphoribosylaminoimidazole-succinocarboxamide synthase: AMBAS45_10605.
* 1-(5'-Phosphoribosyl)-5-amino-4-(N-succinocarboxamide)-imidazole <=> 1-(5'-Phosphoribosyl)-5-amino-4-imidazolecarboxamide. 1-(5'-Phosphoribosyl)-5-amino-4-(N-succinocarboxamide)-imidazole <=> Fumarate + 1-(5'-Phosphoribosyl)-5-amino-4-imidazolecarboxamide (R04559, EC 4.3.2.2). Catalysed by adenylosuccinate lyase: AMBAS45_09065.
* 1-(5'-Phosphoribosyl)-5-amino-4-imidazolecarboxamide <=> 1-(5'-Phosphoribosyl)-5-formamido-4-imidazolecarboxamide. 10-Formyltetrahydrofolate + 1-(5'-Phosphoribosyl)-5-amino-4-imidazolecarboxamide <=> Tetrahydrofolate + 1-(5'-Phosphoribosyl)-5-formamido-4-imidazolecarboxamide (R04560, EC 2.1.2.3). Catalysed by phosphoribosylaminoimidazolecarboxamide formyltransferase / IMP cyclohydrolase: AMBAS45_19090.
* (2S,3S)-3-Hydroxy-2-methylbutanoyl-CoA <=> 2-Methylacetoacetyl-CoA. (2S,3S)-3-Hydroxy-2-methylbutanoyl-CoA + NAD+ <=> 2-Methylacetoacetyl-CoA + NADH + H+ (R04203, EC 1.1.1.35). Catalysed by 3-hydroxyacyl-CoA dehydrogenase / enoyl-CoA hydratase / 3-hydroxybutyryl-CoA epimerase: fadJ; 3-hydroxyacyl-CoA dehydrogenase / enoyl-CoA hydratase / 3-hydroxybutyryl-CoA epimerase / enoyl-CoA isomerase: fadB.
* (2S,3S)-3-Hydroxy-2-methylbutanoyl-CoA <=> 2-Methylbut-2-enoyl-CoA. (2S,3S)-3-Hydroxy-2-methylbutanoyl-CoA <=> 2-Methylbut-2-enoyl-CoA + H2O (R04204, EC 4.2.1.17). Catalysed by 3-hydroxyacyl-CoA dehydrogenase / enoyl-CoA hydratase / 3-hydroxybutyryl-CoA epimerase: fadJ; 3-hydroxyacyl-CoA dehydrogenase / enoyl-CoA hydratase / 3-hydroxybutyryl-CoA epimerase / enoyl-CoA isomerase: fadB.
* 2-Octaprenyl-6-methoxy-1,4-benzoquinone <=> 2-Octaprenyl-3-methyl-6-methoxy-1,4-benzoquinone. 2-Octaprenyl-6-methoxy-1,4-benzoquinone + S-Adenosyl-L-methionine <=> 2-Octaprenyl-3-methyl-6-methoxy-1,4-benzoquinone + S-Adenosyl-L-homocysteine (R04990). Catalysed by demethylmenaquinone methyltransferase / 2-methoxy-6-polyprenyl-1,4-benzoquinol methylase: AMBAS45_17425.
* Ethanol <=> Acetaldehyde. Ethanol + 2 Ferricytochrome c <=> 2 Ferrocytochrome c + Acetaldehyde + 2 H+ (R05198, EC 1.1.2.8). Catalysed by alcohol dehydrogenase (cytochrome c): AMBAS45_05580, AMBAS45_15905.
* 2-Octaprenyl-3-methyl-5-hydroxy-6-methoxy-1,4-benzoquinone <=> Ubiquinone-8. 2-Octaprenyl-3-methyl-5-hydroxy-6-methoxy-1,4-benzoquinone + S-Adenosyl-L-methionine <=> Ubiquinone-8 + S-Adenosyl-L-homocysteine (R05614, EC 2.1.1.64). Catalysed by 2-polyprenyl-6-hydroxyphenyl methylase / 3-demethylubiquinone-9 3-methyltransferase: AMBAS45_10550, AMBAS45_18165.
* UDP-glucose <=> D-Glucose 1-phosphate. UTP + D-Glucose 1-phosphate <=> Diphosphate + UDP-glucose (R00289, EC 2.7.7.9). Catalysed by UTP--glucose-1-phosphate uridylyltransferase: AMBAS45_04610.
* D-Fructose <=> D-Fructose 6-phosphate. ATP + D-Fructose <=> ADP + D-Fructose 6-phosphate (R00760, EC 2.7.1.4). Catalysed by fructokinase: AMBAS45_18115.
* (S)-3-Methyl-2-oxopentanoic acid + Enzyme N6-(lipoyl)lysine <=> [Dihydrolipoyllysine-residue (2-methylpropanoyl)transferase] S-(2-methylbutanoyl)dihydrolipoyllysine + CO2 (R04225, EC 1.2.4.4). Catalysed by 2-oxoisovalerate dehydrogenase E1 component subunit alpha: AMBAS45_09980; 2-oxoisovalerate dehydrogenase E1 component subunit beta: AMBAS45_09985.
* Enzyme N6-(dihydrolipoyl)lysine + NAD+ <=> Enzyme N6-(lipoyl)lysine + NADH + H+ (R07618, EC 1.8.1.4). Catalysed by dihydrolipoyl dehydrogenase: AMBAS45_14535.

## Other genes on the map
* AMBAS45_00315: glpE protein [K02439; EC 2.8.1.1]
* AMBAS45_08480: fatty acid/phospholipid synthesis protein [K03621; EC 2.3.1.274]
* AMBAS45_18070: glycoside hydrolase family protein [K12251; EC 3.5.1.53]

## Modules complete in this genome
* Valine/isoleucine biosynthesis, pyruvate => valine / 2-oxobutanoate => isoleucine (M00019)
* Cysteine biosynthesis, serine => cysteine (M00021)
* Shikimate pathway, phosphoenolpyruvate + erythrose-4P => chorismate (M00022)
* Tryptophan biosynthesis, chorismate => tryptophan (M00023)
* Riboflavin biosynthesis, plants and bacteria, GTP => riboflavin/FMN/FAD (M00125)
* Histidine biosynthesis, PRPP => histidine (M00026)
* Glyoxylate cycle (M00012)
* Ubiquinone biosynthesis, prokaryotes, chorismate (+ polyprenyl-PP) => ubiquinol (M00117)
* Threonine biosynthesis, aspartate => homoserine => threonine (M00018)
* Heme biosynthesis, plants and bacteria, glutamate => heme (M00121)
* Leucine biosynthesis, 2-oxoisovalerate => 2-oxoisocaproate (M00432)
* Siroheme biosynthesis, glutamyl-tRNA => siroheme (M00846)
* dTDP-L-Rha biosynthesis, Glc-1P => dTDP-L-Rha (M00793)

## Related pathways
* Glycolysis / Gluconeogenesis; Citrate cycle (TCA cycle); Pentose phosphate pathway; Ascorbate and aldarate metabolism; Ubiquinone and other terpenoid-quinone biosynthesis; Arginine biosynthesis; Purine metabolism; Alanine, aspartate and glutamate metabolism; Glycine, serine and threonine metabolism; Monobactam biosynthesis; Cysteine and methionine metabolism; Valine, leucine and isoleucine degradation; Valine, leucine and isoleucine biosynthesis; Lysine biosynthesis; Carbapenem biosynthesis; Histidine metabolism; Tryptophan metabolism; Phenylalanine, tyrosine and tryptophan biosynthesis; Novobiocin biosynthesis; Cyanoamino acid metabolism; Starch and sucrose metabolism; Streptomycin biosynthesis; Polyketide sugar unit biosynthesis; Acarbose and validamycin biosynthesis; Glycerophospholipid metabolism; alpha-Linolenic acid metabolism; Glyoxylate and dicarboxylate metabolism; Butanoate metabolism; Riboflavin metabolism; Pantothenate and CoA biosynthesis; Porphyrin metabolism; Terpenoid backbone biosynthesis; Biosynthesis of various plant secondary metabolites; Biosynthesis of vancomycin group antibiotics
